One subsystem of Path2Models BMID000000140932, a genome-scale metabolic model of Niastella koreensis (strain DSM 17620 / KACC 11465 / GR20-10): 4 reactions and 10 genes.
The model assigns no subsystems; reactions are grouped by the KEGG pathway of their KEGG reaction, so a group may be only a fragment of its pathway. Arrows are two-way because the pipeline did not curate directions.

reaction | equation | compartment | EC | gene rule | PMID
R08034 | 2,4-Diamino-6-nitrotoluene <=> 2,4-Diamino-6-hydroxylaminotoluene | intracellular | 1.12.7.2, 1.12.99.6, 1.2.7.1, 1.2.7.4, 1.2.99.2, 2.1.1.245 | Niako_0795 or Niako_0797 or Niako_5158 or Niako_5159 or Niako_5160 or Niako_1263 or Niako_1264 | -
R08042 | H2O + 2-hydroxylamino-4,6-dinitrotoluene + 2 NAD(+) <=> 2 H(+) + 2 NADH(2-) + 2,4,6-trinitrotoluene | intracellular | 1.-.-.- | Niako_0597 or Niako_1323 or Niako_4861 | -
R08017 | 2 H(+) + 2 NADH(2-) + 2,4,6-trinitrotoluene <=> 4-hydroxylamino-2,6-dinitrotoluene + H2O + 2 NAD(+) | intracellular | 1.-.-.- | Niako_0597 or Niako_1323 or Niako_4861 | -
R08014 | 2 H(+) + 2,4,6-trinitrotoluene + 2 NADPH <=> 4-hydroxylamino-2,6-dinitrotoluene + H2O + 2 NADP(+) | intracellular | 1.-.-.-, 1.7.1.- | Niako_0597 or Niako_1323 or Niako_4861 | -

Genes: Niako_0795, Niako_0797, Niako_5158, Niako_5159, Niako_5160, Niako_1263, Niako_1264, Niako_0597, Niako_1323, Niako_4861

Subsystem: Nitrotoluene degradation